Citrate cycle (TCA cycle) - Clostridium botulinum A ATCC 19397
KEGG pathway cba00020
Organism: Clostridium botulinum A ATCC 19397 (Prokaryotes > Bacteria > Clostridia > Clostridium)
The steps and any description are KEGG's general ones. This genome's genes are matched to them by orthology.
Class: Metabolism > Carbohydrate metabolism

[Citrate cycle, first carbon oxidation, oxaloacetate => 2-oxoglutarate (module M00010, complete in this genome)]
(1) Oxaloacetate + Acetyl-CoA <=> Citrate. Citrate + CoA <=> Acetyl-CoA + H2O + Oxaloacetate (R00351, EC 2.3.3.3). Catalysed by citrate (Re)-synthase: CLB_0450.
(2) Citrate <=> Isocitrate. Citrate <=> cis-Aconitate + H2O (R01325, EC 4.2.1.3). Catalysed by aconitate hydratase A / 2-methylisocitrate dehydratase: CLB_0451. Then: Isocitrate <=> cis-Aconitate + H2O (R01900, EC 4.2.1.3). Catalysed by aconitate hydratase A / 2-methylisocitrate dehydratase: CLB_0451. Alternatively: Citrate <=> Isocitrate (R01324, EC 4.2.1.3). Catalysed by aconitate hydratase A / 2-methylisocitrate dehydratase: CLB_0451.
(3) Isocitrate <=> 2-Oxoglutarate. Isocitrate + NAD+ <=> 2-Oxoglutarate + CO2 + NADH + H+ (R00709, EC 1.1.1.41). Catalysed by isocitrate dehydrogenase (NAD+): CLB_0452.

[Pyruvate oxidation, pyruvate => acetyl-CoA (module M00307, complete in this genome)]
(1) Pyruvate + Thiamin diphosphate => 2-(alpha-Hydroxyethyl)thiamine diphosphate. Reaction R00014. No gene is listed for this step.
(2) 2-(alpha-Hydroxyethyl)thiamine diphosphate + Enzyme N6-(lipoyl)lysine => [Dihydrolipoyllysine-residue acetyltransferase] S-acetyldihydrolipoyllysine + Thiamin diphosphate. Reaction R03270. No gene is listed for this step.
(3) [Dihydrolipoyllysine-residue acetyltransferase] S-acetyldihydrolipoyllysine <=> Acetyl-CoA + Enzyme N6-(dihydrolipoyl)lysine. Acetyl-CoA + Enzyme N6-(dihydrolipoyl)lysine <=> CoA + [Dihydrolipoyllysine-residue acetyltransferase] S-acetyldihydrolipoyllysine (R02569, EC 2.3.1.12). Catalysed by pyruvate dehydrogenase E2 component (dihydrolipoyllysine-residue acetyltransferase): acoC (CLB_1650).
* Alternative to steps 1-3: Pyruvate => Acetyl-CoA. Pyruvate + CoA + NAD+ <=> Acetyl-CoA + CO2 + NADH + H+ (R00209, EC 1.2.1.104). Catalysed by dihydrolipoyl dehydrogenase: CLB_0739, acoL (CLB_1651); pyruvate dehydrogenase E2 component (dihydrolipoyllysine-residue acetyltransferase): acoC. Alternatively: 2 Reduced ferredoxin + Acetyl-CoA + CO2 + 2 H+ <=> 2 Oxidized ferredoxin + Pyruvate + CoA (R01196, EC 1.2.7.1, 1.2.7.11). Catalysed by 2-oxoglutarate/2-oxoacid ferredoxin oxidoreductase subunit alpha: CLB_3479; pyruvate-ferredoxin/flavodoxin oxidoreductase: CLB_1223, CLB_2701. Alternatively: Pyruvate + CoA + Oxidized flavodoxin <=> Acetyl-CoA + CO2 + Reduced flavodoxin (R10866, EC 1.2.8.1). Catalysed by pyruvate-ferredoxin/flavodoxin oxidoreductase: CLB_1223, CLB_2701.
(4) Enzyme N6-(dihydrolipoyl)lysine <=> Enzyme N6-(lipoyl)lysine. Enzyme N6-(dihydrolipoyl)lysine + NAD+ <=> Enzyme N6-(lipoyl)lysine + NADH + H+ (R07618, EC 1.8.1.4). Catalysed by dihydrolipoyl dehydrogenase: CLB_0739, acoL.

[Citrate cycle (TCA cycle, Krebs cycle) (module M00009, partly present)]
(1) Acetyl-CoA + Oxaloacetate <=> Citrate. Reaction R00351 (CLB_0450), as in step 1 of module M00010.
(2) Citrate <=> Isocitrate. Reaction R01325 (CLB_0451), as in step 2 of module M00010. Then: Reaction R01900 (CLB_0451), as in step 2 of module M00010. Alternatively: Reaction R01324 (CLB_0451), as in step 2 of module M00010.
(3) Isocitrate <=> 2-Oxoglutarate. Reaction R00709 (CLB_0452), as in step 3 of module M00010.
(4) 2-Oxoglutarate + Enzyme N6-(lipoyl)lysine => [Dihydrolipoyllysine-residue succinyltransferase] S-succinyldihydrolipoyllysine. Reaction R00621 then R03316 or R01700. No gene is listed for this step.
(5) [Dihydrolipoyllysine-residue succinyltransferase] S-succinyldihydrolipoyllysine <=> Succinyl-CoA + Enzyme N6-(dihydrolipoyl)lysine. Reaction R02570. No gene is listed for this step.
(6) Enzyme N6-(dihydrolipoyl)lysine <=> Enzyme N6-(lipoyl)lysine. Reaction R07618 (CLB_0739, acoL), as in step 4 of module M00307.
* Alternative to steps 4-5: 2-Oxoglutarate <=> Succinyl-CoA. 2 Reduced ferredoxin + Succinyl-CoA + CO2 + 2 H+ <=> 2 Oxidized ferredoxin + 2-Oxoglutarate + CoA (R01197, EC 1.2.7.11, 1.2.7.3). Catalysed by 2-oxoglutarate/2-oxoacid ferredoxin oxidoreductase subunit alpha: CLB_3479; 2-oxoglutarate ferredoxin oxidoreductase subunit delta: CLB_3480.
(7) Succinyl-CoA <=> Succinate. Reaction R00405 or R00432 or R00727 or R10343. No gene is listed for this step.
(8) Succinate <=> Fumarate. Reaction R02164. No gene is listed for this step.
(9) Fumarate <=> (S)-Malate. (S)-Malate <=> Fumarate + H2O (R01082, EC 4.2.1.2). Catalysed by fumarate hydratase subunit alpha: CLB_3498; fumarate hydratase subunit beta: CLB_3497.
(10) (S)-Malate => Oxaloacetate. Reaction R00342 or R00361. No gene is listed for this step.

[Further reactions]
* Pyruvate => Oxaloacetate. ATP + Pyruvate + HCO3- <=> ADP + Orthophosphate + Oxaloacetate (R00344, EC 6.4.1.1). Catalysed by pyruvate carboxylase: pyc (CLB_3368).

[Modules complete in this genome]
* Citrate cycle, first carbon oxidation, oxaloacetate => 2-oxoglutarate (M00010)
* Pyruvate oxidation, pyruvate => acetyl-CoA (M00307)
